Purine and Pyrimidine Biosynthesis in [Clostridium] asparagiforme DSM 15981
Subsystem of Clostridium asparagiforme DSM 15981 (cgj-tang/MAMBO_MCMC_run), a genome-scale metabolic model of [Clostridium] asparagiforme DSM 15981. It holds 21 reactions and 37 genes.
The model file names no subsystems; reactions are grouped by the subsystem or pathway that their identifiers have in BiGG, VMH, KEGG or MetaCyc, so a group may be only a fragment of its pathway.

1. adenylosuccinate synthase (ADSS), EC 6.3.4.4
   L-aspartate(1-) + GTP + IMP -> N6-(1,2-Dicarboxyethyl)-AMP + GDP + 2 H+ + phosphate  (cytosol)
   Genes: 518636.5.peg.5635

2. adenylsuccinate lyase (ADSL1r), EC 4.3.2.2
   N6-(1,2-Dicarboxyethyl)-AMP <-> AMP + Fumarate  (cytosol)
   Genes: 518636.5.peg.1038 or 518636.5.peg.1049 or 518636.5.peg.3808 or 518636.5.peg.4777

3. adenylosuccinate lyase (ADSL2r), EC 4.3.2.2
   (S)-2-[5-Amino-1-(5-phospho-D-ribosyl)imidazole-4-carboxamido]succinate <-> 5-Amino-1-(5-Phospho-D-ribosyl)imidazole-4-carboxamide + Fumarate  (cytosol)
   Genes: 518636.5.peg.1038 or 518636.5.peg.1049 or 518636.5.peg.3808 or 518636.5.peg.4777

4. phosphoribosylaminoimidazolecarboxamide formyltransferase (AICART), EC 2.1.2.3
   10-Formyltetrahydrofolate + 5-Amino-1-(5-Phospho-D-ribosyl)imidazole-4-carboxamide <-> 5-Formamido-1-(5-phospho-D-ribosyl)imidazole-4-carboxamide + 5,6,7,8-Tetrahydrofolate  (cytosol)
   Genes: 518636.5.peg.4483

5. IMP cyclohydrolase (IMPC), EC 3.5.4.10
   H2O + IMP <-> 5-Formamido-1-(5-phospho-D-ribosyl)imidazole-4-carboxamide  (cytosol)
   Genes: 518636.5.peg.4482

6. Fumarate dependent DHORD (DHORDfum), EC 1.3.98.1
   (S)-dihydroorotate + Fumarate -> Orotate + Succinate  (cytosol)

7. aspartate carbamoyltransferase (ASPCT), EC 2.1.3.2
   L-aspartate(1-) + Carbamoyl phosphate -> N-Carbamoyl-L-aspartate + H+ + phosphate  (cytosol)
   Genes: 518636.5.peg.4477

8. dihydroorotase (DHORTS), EC 3.5.2.3
   (S)-dihydroorotate + H2O <-> N-Carbamoyl-L-aspartate + H+  (cytosol)
   Genes: 518636.5.peg.3185 or 518636.5.peg.5222

9. CTP synthase (glutamine) (CTPS2), EC 6.3.4.2
   ATP + L-glutamine + H2O + UTP -> ADP + CTP + L-glutamate(1-) + 2 H+ + phosphate  (cytosol)
   Genes: 518636.5.peg.1302

10. dihydoorotic acid dehydrogenase (quinone8) (DHORD2), EC 1.3.5.2
   (S)-dihydroorotate + Ubiquinone-8 -> Orotate + Ubiquinol-8  (cytosol)
   Genes: 0000000.0.peg.2803 and 0000000.0.peg.2804 and 0000000.0.peg.850

11. dihydroorotic acid (menaquinone-8) (DHORD5), EC 1.3.5.2
   (S)-dihydroorotate + Menaquinone 8 -> Menaquinol 8 + Orotate  (cytosol)
   Genes: 518636.5.peg.2803 or (518636.5.peg.2804 and 518636.5.peg.850)

12. (S)-Dihydroorotateoxygen oxidoreductase (DHORDi), EC 1.3.3.1
   (S)-dihydroorotate + O2 -> Hydrogen peroxide + Orotate  (cytosol)
   Genes: 0000000.0.peg.2803 and 0000000.0.peg.2804 and 0000000.0.peg.850

13. glutamine phosphoribosyldiphosphate amidotransferase (GLUPRT), EC 2.4.2.14
   L-glutamine + H2O + 5-Phospho-alpha-D-ribose 1-diphosphate -> L-glutamate(1-) + Diphosphate + 5-Phospho-beta-D-ribosylamine  (cytosol)
   Genes: 518636.5.peg.1486 or (518636.5.peg.4778 and 518636.5.peg.4779)

14. IMP dehydrogenase (IMPD), EC 1.1.1.205
   H2O + IMP + NAD+ -> H+ + NADH + Xanthosine 5'-phosphate  (cytosol)
   Genes: 518636.5.peg.1403 or 518636.5.peg.3705

15. GMP synthase (GMPS2), EC 6.3.5.2
   ATP + L-glutamine + H2O + Xanthosine 5'-phosphate -> AMP + L-glutamate(1-) + GMP + 2 H+ + Diphosphate  (cytosol)
   Genes: 518636.5.peg.3385 or 518636.5.peg.3457

16. guanylate kinase (GMPdATP) (GK2), EC 2.7.4.8
   dATP + GMP <-> dADP + GDP  (cytosol)
   Genes: 0000000.0.peg.1058 or 0000000.0.peg.3771

17. orotidine-5'-phosphate decarboxylase (OMPDC), EC 4.1.1.23
   H+ + Orotidine 5'-phosphate -> CO2 + UMP  (cytosol)
   Genes: 518636.5.peg.2805

18. phosphoribosylaminoimidazolesuccinocarboxamide synthase (PRASCSi), EC 6.3.2.6
   5-amino-1-(5-phospho-D-ribosyl)imidazole-4-carboxylate + L-aspartate(1-) + ATP -> (S)-2-[5-Amino-1-(5-phospho-D-ribosyl)imidazole-4-carboxamido]succinate + ADP + H+ + phosphate  (cytosol)
   Genes: 518636.5.peg.4780

19. phosphoribosylformylglycinamidine synthase (PRFGS), EC 1.1.1.21
   ATP + N2-Formyl-N1-(5-phospho-D-ribosyl)glycinamide + L-glutamine + H2O -> ADP + 2-(Formamido)-N1-(5-phospho-D-ribosyl)acetamidine + L-glutamate(1-) + H+ + phosphate  (cytosol)
   Genes: 518636.5.peg.4898

20. phosphoribosylaminoimidazole synthase (PRAIS), EC 6.3.3.1
   ATP + 2-(Formamido)-N1-(5-phospho-D-ribosyl)acetamidine -> ADP + 5-amino-1-(5-phospho-D-ribosyl)imidazole + 2 H+ + phosphate  (cytosol)
   Genes: 518636.5.peg.2791

21. yUMP synthetase (YUMPS), EC 4.2.1.70
   alpha-D-Ribose 5-phosphate + uracil <-> H2O + Pseudouridine 5-phosphate  (cytosol)
   Genes: (0000000.0.peg.2614 and 0000000.0.peg.4022) or (0000000.0.peg.2614 and 0000000.0.peg.786) or (0000000.0.peg.3217 and 0000000.0.peg.3344 and 0000000.0.peg.4639) or (0000000.0.peg.3217 and 0000000.0.peg.3344 and 0000000.0.peg.4996)

Genes: 518636.5.peg.1038, 518636.5.peg.1049, 518636.5.peg.3808, 518636.5.peg.4777, 518636.5.peg.5635, 518636.5.peg.4483, 518636.5.peg.4477, 518636.5.peg.1302, 0000000.0.peg.2803, 0000000.0.peg.2804, 0000000.0.peg.850, 518636.5.peg.2803, 518636.5.peg.2804, 518636.5.peg.850, 518636.5.peg.3185, 518636.5.peg.5222, 0000000.0.peg.1058, 0000000.0.peg.3771, 518636.5.peg.1486, 518636.5.peg.4778, 518636.5.peg.4779, 518636.5.peg.3385, 518636.5.peg.3457, 518636.5.peg.4482, 518636.5.peg.1403, 518636.5.peg.3705, 518636.5.peg.2805, 518636.5.peg.2791, 518636.5.peg.4780, 518636.5.peg.4898, 0000000.0.peg.2614, 0000000.0.peg.4022, 0000000.0.peg.786, 0000000.0.peg.3217, 0000000.0.peg.3344, 0000000.0.peg.4639, 0000000.0.peg.4996